# Flagellar assembly - Rhizobium leguminosarum bv. trifolii WSM1325
KEGG pathway rlg02040
Organism: Rhizobium leguminosarum bv. trifolii WSM1325 (Prokaryotes > Bacteria > Alphaproteobacteria > Rhizobium)
The steps and any description are KEGG's general ones. This genome's genes are matched to them by orthology.
Class: Cellular Processes > Cell motility

Genes:
Rleg_0351: flagellar hook-basal body complex protein FliE [K02408]
Rleg_0337: flagellar M-ring protein FliF [K02409]
Rleg_0342: flagellar motor switch protein FliG [K02410]
Rleg_0347: ATPase, FliI/YscN family [K02412; EC 7.4.2.8]
Rleg_0357: flagellar basal body-associated protein FliL [K02415]
Rleg_0344: surface presentation of antigens (SPOA) protein [K02416]
Rleg_0343: flagellar motor switch protein FliN [K02417]
Rleg_0358: flagellar biosynthetic protein FliP [K02419]
Rleg_0376: flagellar biosynthetic protein FliQ [K02420]
Rleg_0378: type III secretion system inner membrane R protein [K02421]
Rleg_0377: flagellar biosynthesis protein FlhA [K02400]
Rleg_0341: flagellar biosynthetic protein FlhB [K02401]
Rleg_0353: flagella basal body P-ring formation protein FlgA [K02386]
Rleg_0349: flagellar basal body rod protein FlgB [K02387]
Rleg_0350: flagellar basal-body rod protein FlgC [K02388]
Rleg_0375: flagellar hook capping protein [K02389]
Rleg_0370: protein of unknown function DUF1078 domain protein [K02390]
Rleg_5251: protein of unknown function DUF1078 domain protein [K02390]
Rleg_0346: flagellar basal-body rod protein FlgF [K02391]
Rleg_0352: flagellar basal-body rod protein FlgG [K02392]
Rleg_0356: flagellar L-ring protein [K02393]
Rleg_0354: flagellar P-ring protein [K02394]
Rleg_0380: conserved hypothetical protein [K02395]
Rleg_0371: flagellar hook-associated protein FlgK [K02396]
Rleg_5250: flagellar hook-associated protein FlgK [K02396]
Rleg_0372: flagellar hook-associated 3 family protein [K02397]
Rleg_5249: flagellar hook-associated 3 family protein [K02397]
Rleg_0360: flagellin domain protein [K02406]
Rleg_0361: flagellin domain protein [K02406]
Rleg_0362: flagellin domain protein [K02406]
Rleg_0363: flagellin domain protein [K02406]
Rleg_2814: flagellin domain protein [K02406]
Rleg_4247: flagellin domain protein [K02406]
Rleg_6612: flagellin domain protein [K02406]
Rleg_0345: chemotaxis motility protein [K02556]
Rleg_0365: OmpA/MotB domain protein [K02557]
Rleg_3551: OmpA/MotB domain protein [K02557]
Rleg_0366: chemotaxis motility protein [K10564]
Rleg_0367: chemotaxis motility protein [K10565]
Rleg_4163: extracellular solute-binding protein family 3 [K02424]
Rleg_2956: RNA polymerase, sigma 70 subunit, RpoD subfamily [K03086]
Rleg_0064: RNA polymerase, sigma 54 subunit, RpoN [K03092]
